KBase model GCF_001677275.1: Glycolysis / Gluconeogenesis
Organism: Vibrio breoganii
22 reactions and 29 genes.
The model file names no subsystems; reactions are grouped by the subsystem or pathway that their identifiers have in BiGG, VMH, KEGG or MetaCyc, so a group may be only a fragment of its pathway.

reaction | equation | compartment | EC | gene rule | PMID
ATP:oxaloacetate carboxy-lyase (transphosphorylating;phosphoenolpyruvate-forming) | ATP + Oxaloacetate -> ADP + CO2 + Phosphoenolpyruvate | cytosol | 4.1.1.49 | A6E01_RS00690 | -
ATP:pyruvate 2-O-phosphotransferase | ATP + Pyruvate <-> ADP + Phosphoenolpyruvate + H+ | cytosol | 2.7.1.40 | A6E01_RS01690 | -
2-phospho-D-glycerate hydro-lyase (phosphoenolpyruvate-forming) | 2-Phospho-D-glycerate <-> H2O + Phosphoenolpyruvate | cytosol | 4.2.1.11 | A6E01_RS10850 | -
Salicin 6-phosphate glucohydrolase | H2O + Salicin-6P -> beta-D-Glucose 6-phosphate + Saligenin | cytosol | 3.2.1.86 | A6E01_RS16650 and A6E01_RS06000 | -
beta-D-Glucose 6-phosphate ketol-isomerase | beta-D-Glucose 6-phosphate <-> D-fructose-6-phosphate | cytosol | 5.3.1.9 | A6E01_RS11790 | -
alpha-D-Glucose 6-phosphate ketol-isomerase | D-glucose-6-phosphate <-> beta-D-Glucose 6-phosphate | cytosol | 5.1.3.15, 5.3.1.9 | A6E01_RS11790 | -
D-Glyceraldehyde-3-phosphate:NAD+ oxidoreductase(phosphorylating) | NAD + Phosphate + Glyceraldehyde3-phosphate <-> NADH + H+ + 1,3-Bisphospho-D-glycerate | cytosol | 1.2.1.12, 1.2.1.59 | A6E01_RS00400 and A6E01_RS08390 | -
ATP:3-phospho-D-glycerate 1-phosphotransferase | ATP + 3-Phosphoglycerate <-> ADP + 1,3-Bisphospho-D-glycerate | cytosol | 2.7.2.3 | A6E01_RS11015 | -
3-Phospho-D-glyceroyl phosphate phosphohydrolase | H2O + 1,3-Bisphospho-D-glycerate -> Phosphate + H+ + 3-Phosphoglycerate | cytosol | 3.6.1.7 | A6E01_RS06750 | -
2-Phospho-D-glycerate 2,3-phosphomutase | 2-Phospho-D-glycerate <-> 3-Phosphoglycerate | cytosol | 5.4.2.1, 5.4.2.11, 5.4.2.12 | A6E01_RS12090 | -
(S)-Lactate:NAD+ oxidoreductase | NAD + L-Lactate <-> NADH + Pyruvate + H+ | cytosol | 1.1.1.27 | A6E01_RS14270 | -
pyruvate:thiamin diphosphate acetaldehydetransferase (decarboxylating) | Pyruvate + TPP + H+ -> CO2 + 2-Hydroxyethyl-ThPP | cytosol | 1.2.4.1, 2.2.1.6, 4.1.1.1 | (A6E01_RS01685 and A6E01_RS01680 and A6E01_RS00160 and A6E01_RS00155) or A6E01_RS10610 | -
2-(alpha-Hydroxyethyl)thiamine diphosphate:lipoamide | Lipoamide + 2-Hydroxyethyl-ThPP <-> TPP + S-Acetyldihydrolipoamide | cytosol | 1.2.4.1 | A6E01_RS10610 | -
acetyl-CoA:enzyme N6-(dihydrolipoyl)lysine S-acetyltransferase | Acetyl-CoA + Dihydrolipoamide <-> CoA + S-Acetyldihydrolipoamide | cytosol | 2.3.1.12 | A6E01_RS10605 | -
D-glyceraldehyde-3-phosphate aldose-ketose-isomerase | Glyceraldehyde3-phosphate <-> Glycerone-phosphate | cytosol | 5.3.1.1 | A6E01_RS08970 and A6E01_RS12120 | -
glycogen synthase (ADPGlc) | ADPglucose + glycogen(n-1) <-> ADP + Glycogen | cytosol | 2.4.1.21 | A6E01_RS05140 | -
Arbutin 6-phosphate glucohydrolase | H2O + Arbutin-6P -> Quinol + beta-D-Glucose 6-phosphate | cytosol | 3.2.1.86 | A6E01_RS16650 and A6E01_RS06000 | -
Ethanol:NAD+ oxidoreductase | NAD + Ethanol <-> NADH + H+ + Acetaldehyde | cytosol | 1.1.1.1, 1.1.1.71 | A6E01_RS04065 and A6E01_RS13395 | -
Acetaldehyde:NAD+ oxidoreductase | H2O + NAD + Acetaldehyde -> NADH + Acetate + 2 H+ | cytosol | 1.2.1.3, 1.2.1.5 | A6E01_RS17925 and A6E01_RS15385 | -
Acetate:CoA ligase (AMP-forming) | ATP + CoA + Acetate <-> PPi + AMP + Acetyl-CoA + H+ | cytosol | 6.2.1.1 | A6E01_RS12220 | -
alpha-D-Glucose 1-phosphate 1,6-phosphomutase | Glucose-1-phosphate <-> D-glucose-6-phosphate | cytosol | 5.4.2.2, 5.4.2.5 | A6E01_RS09285 | -
D-glucose 1-epimerase | D-Glucose <-> beta-D-Glucose | cytosol | 5.1.3.3 | A6E01_RS17875 and A6E01_RS02985 | -

Genes: A6E01_RS00690, A6E01_RS10610, A6E01_RS01690, A6E01_RS16650, A6E01_RS06000, A6E01_RS00400, A6E01_RS08390, A6E01_RS17925, A6E01_RS15385, A6E01_RS11790, A6E01_RS14270, A6E01_RS08970, A6E01_RS12120, A6E01_RS05140, A6E01_RS10605, A6E01_RS11015, A6E01_RS12090, A6E01_RS06750, A6E01_RS04065, A6E01_RS13395, A6E01_RS01685, A6E01_RS01680, A6E01_RS00160, A6E01_RS00155, A6E01_RS10850, A6E01_RS12220, A6E01_RS09285, A6E01_RS17875, A6E01_RS02985